One subsystem of 546.470 (emmamglass/ProbioticsAndWomensHealth), a genome-scale metabolic model of Citrobacter freundii: 4 reactions and 5 genes.
The model file names no subsystems; reactions are grouped by the subsystem or pathway that their identifiers have in BiGG, VMH, KEGG or MetaCyc, so a group may be only a fragment of its pathway.
The model names genes by KEGG entries, such as cpot:FOB25_18625. These are probably homologs, not this organism's own genes.

1. 3-hydroxy-5-methylhex-4-enoyl-CoA hydro-lyase, EC 4.2.1.-, 4.2.1.17
   (2E)-5-Methylhexa-2,4-dienoyl-CoA + H2O ⇌ 3-Hydroxy-5-methylhex-4-enoyl-CoA  (cytosol)
   Genes: cpot:FOB25_18625 or cpot:FOB25_10780 or kgo:CEW81_12565

2. 3-hydroxy-5-methylhex-4-enoyl-CoA:NAD+ oxidoreductase, EC 1.1.1.35
   3-Hydroxy-5-methylhex-4-enoyl-CoA + NAD ⇌ 5-Methyl-3-oxo-4-hexenoyl-CoA + NADH + H+  (cytosol)
   Genes: cpot:FOB25_18625 or cpot:FOB25_10780

3. 3-methylcrotonyl-CoA:acetyl-CoA C-acyltransferase, EC 2.3.1.-, 2.3.1.16
   CoA + 5-Methyl-3-oxo-4-hexenoyl-CoA ⇌ Acetyl-CoA + Dimethylacryloyl-CoA  (cytosol)
   Genes: cbra:A6J81_24530 or cif:AL515_01875

4. 7-methyl-3-oxo-6-octenoyl-CoA:acetyl-CoA C-acyltransferase, EC 2.3.1.-, 2.3.1.16
   7-Methyl-3-oxo-6-octenoyl-CoA + CoA ⇌ 5-Methylhex-4-enoyl-CoA + Acetyl-CoA  (cytosol)
   Genes: cbra:A6J81_24530 or cif:AL515_01875

Genes: cpot:FOB25_18625, cpot:FOB25_10780, kgo:CEW81_12565, cbra:A6J81_24530, cif:AL515_01875

Subsystem: Geraniol degradation